AGORA2 Campylobacter jejuni subsp jejuni 81116: Vitamin A metabolism
Organism: Campylobacter jejuni subsp jejuni 81116
4 reactions and 6 genes.

1. Retinol Dehydrogenase (All-Trans), EC 1.1.1.1, 1.1.1.105
   NAD+ + All-trans-Retinol <=> H+ + NADH + All-trans-Retinal  (cytosol)
   Genes: C8J_RS06845 or WP_012006764.1 or C8J_RS07445

2. Retinol Isomerase (11-Cis), EC 5.2.1.7
   All-trans-Retinol <=> 11-cis-retinol  (cytosol)
   Genes: WP_002866689.1

3. Long-Chain-Alcohol O-Fatty-Acyltransferase, EC 2.3.1.75, 2.3.1.76, 2.3.1.135
   Palmitoyl-CoA (n-C16:0CoA) + 11-cis-retinol <=> 11-Cis-Retinyl-Palmitate + CoA  (cytosol)
   Genes: WP_012006679.1 or C8J_RS03390

4. Acyl-CoA:retinol O-acyltransferase
   Acyl coenzyme A + All-trans-Retinol <=> Retinyl Ester + CoA + H+  (cytosol)
   Genes: WP_012006679.1 or C8J_RS03390